One subsystem of KBase model GCF_001578185.1, a genome-scale metabolic model of Peribacillus simplex: 9 reactions and 11 genes.
The model file names no subsystems; reactions are grouped by the subsystem or pathway that their identifiers have in BiGG, VMH, KEGG or MetaCyc, so a group may be only a fragment of its pathway.

- FADH2 + Ubiquinone-8 → FAD + H+ + Ubiquinol-8 in the cytosol. succinate dehyrdogenase, encoded by (UP17_RS17860 and UP17_RS17865) or UP17_RS17870.
- NADH + H+ + 2-Demethylmenaquinone 8 → NAD + 2-Demethylmenaquinol 8 in the cytosol. quinone reductase (EC 1.6.5.2, 1.6.5.3), encoded by UP17_RS08285 and UP17_RS09540 and UP17_RS22990 and UP17_RS20780 and UP17_RS23015.
- L-Lactate + Ubiquinone-8 → Pyruvate + Ubiquinol-8 in the cytosol. lactate oxidation (EC 1.1.2.3), encoded by UP17_RS18655.
- 2 H+ [cytosol] + Nitrate [cytosol] + Ubiquinol-8 [cytosol] → H2O [cytosol] + 2 H+ [extracellular space] + Nitrite [cytosol] + Ubiquinone-8 [cytosol]. Nitrate reductase (Ubiquinol-8) (EC 1.7.99.4), encoded by UP17_RS09900.
- 2 H+ [cytosol] + Nitrate [cytosol] + Menaquinol 8 [cytosol] ⇌ H2O [cytosol] + 2 H+ [extracellular space] + Nitrite [cytosol] + Menaquinone 8 [cytosol]. Nitrate reductase (Menaquinol-8), encoded by UP17_RS09900.
- NADH + H+ + Menaquinone 8 → NAD + Menaquinol 8 in the cytosol. NADH dehydrogenase (menaquinone-8 & 0 protons) (EC 1.6.5.3), encoded by UP17_RS08285 and UP17_RS09540 and UP17_RS22990 and UP17_RS20780 and UP17_RS23015.
- 0.5 O2 [cytosol] + 2 H+ [cytosol] + Menaquinol 8 [cytosol] → H2O [cytosol] + 2 H+ [extracellular space] + Menaquinone 8 [cytosol]. cytochrome oxidase bd (menaquinol-8: 2 protons), encoded by UP17_RS17870.
- Glycerol-3-phosphate + Menaquinone 8 → Glycerone-phosphate + Menaquinol 8 in the cytosol. glycerol-3-phosphate dehydrogenase (menaquinone-8) (EC 1.1.99.5), encoded by UP17_RS22440.
- L-Lactate + Menaquinone 8 → Pyruvate + Menaquinol 8 in the cytosol. L-Lactate dehydrogenase (menaquinone) (EC 1.1.2.3), encoded by UP17_RS18655.

Genes: UP17_RS17860, UP17_RS17865, UP17_RS17870, UP17_RS08285, UP17_RS09540, UP17_RS22990, UP17_RS20780, UP17_RS23015, UP17_RS18655, UP17_RS22440, UP17_RS09900

Subsystem: Oxidative Phosphorylation